One subsystem of GCA_900537995.1 (dienerlab/2026_strain_course), a genome-scale metabolic model of an organism or community that the file does not name: 8 reactions and 6 genes.

1. ATP:acetate phosphotransferase, EC 2.7.2.1
   ATP + Acetate ⇌ ADP + Acetylphosphate  (cytosol)
   Genes: LR027880_1_3042
   KEGG R00315; MetaNetX MNXR95269

2. acetyl-CoA:phosphate acetyltransferase, EC 2.3.1.8
   Phosphate + Acetyl-CoA ⇌ CoA + Acetylphosphate  (cytosol)
   Genes: LR027880_1_141
   KEGG R00230; MetaNetX MNXR103319

3. ATP:propanoate phosphotransferase, EC 2.7.2.15, 2.7.2.1
   ATP + Propionate ⇌ ADP + Propionyl phosphate  (cytosol)
   Genes: LR027880_1_3042
   KEGG R01353; MetaNetX MNXR106946

4. (S)-3-Hydroxybutanoyl-CoA hydro-lyase, EC 4.2.1.55
   (S)-3-Hydroxybutyryl-CoA ⇌ H2O + Crotonyl-CoA  (cytosol)
   Genes: LR027880_1_3159
   KEGG R03026; MetaNetX MNXR97883

5. (3R)-3-Hydroxybutanoyl-CoA hydro-lyase, EC 4.2.1.55
   (R)-3-Hydroxybutanoyl-CoA ⇌ H2O + Crotonyl-CoA  (cytosol)
   Genes: LR027880_1_3159
   KEGG R03027; MetaNetX MNXR107898

6. rxn03874, EC 4.2.1.55
   H2O + H+ + Crotonyl-CoA ⇌ 3-Hydroxybutanoyl-CoA  (cytosol)
   Genes: LR027880_1_3159
   KEGG R05595; MetaNetX MNXR109706

7. Butyryl-CoA dehydrogenase (Etf complex), EC 1.3.1.109
   2 NADH + Crotonyl-CoA + 2 Oxidizedferredoxin → 2 NAD + Butyryl-CoA + 2 Reducedferredoxin  (cytosol)
   Genes: LR027880_1_616 or LR027880_1_617

8. Butanoyl-CoA:acetate CoA-transferase, EC 2.8.3.8
   Acetate + Butyryl-CoA ⇌ Acetyl-CoA + Butyrate  (cytosol)
   Genes: LR027880_1_397
   KEGG R01179; MetaNetX MNXR106854

Subsystem: gallate degradation III (anaerobic)